One subsystem of output_orthofinder_from_UTI89 (PaulineGHG/aucomana), a genome-scale metabolic model of an organism or community that the file does not name: 6 reactions and 5 genes.

1. L-aspartate oxidase
   L-aspartate + dioxygen => H+ + 2-iminosuccinate + hydrogen peroxide  (cytosol)
   Genes: (ECIAI1_0718) or (ECIAI1_2688)

2. quinolinate synthetase A
   2-iminosuccinate + glycerone phosphate => quinolinate + 2 H2O + phosphate  (cytosol)
   Genes: ECIAI1_0718

3. nicotinate-nucleotide pyrophosphorylase (carboxylating)
   5-phospho-α-D-ribose 1-diphosphate + quinolinate + 2 H+ => CO2 + β-nicotinate D-ribonucleotide + diphosphate  (cytosol)
   Genes: ECIAI1_0106

4. nicotinate-nucleotide adenylyltransferase
   β-nicotinate D-ribonucleotide + ATP + H+ => nicotinate adenine dinucleotide + diphosphate  (cytosol)
   Genes: ECIAI1_0623

5. NH(3)-dependent NAD(+) synthetase
   ATP + L-glutamine + nicotinate adenine dinucleotide + H2O => H+ + L-glutamate + AMP + diphosphate + NAD+  (cytosol)
   Genes: ECIAI1_1801

6. NH(3)-dependent NAD(+) synthetase
   nicotinate adenine dinucleotide + ammonium + ATP => H+ + AMP + diphosphate + NAD+  (cytosol)
   Genes: ECIAI1_1801

Subsystem: NAD de novo biosynthesis I (from aspartate)